One subsystem of biomass (sysbiolux/ISB705MetabolicNetworkModeling), a genome-scale metabolic model of Homo sapiens: 57 reactions and 65 genes.

1. R Group Phosphotase 3
   Adenosine triphosphate + Coenzyme A + R Total 3 Position => Pyrophosphate + Adenosine monophosphate + R Total 3 Coenzyme A  (cytosol)

2. "Catalase A, Peroxisomal", EC 1.11.1.21, 1.11.1.6
   2 Hydrogen peroxide => Oxygen + 2 Water  (peroxisome)
   Genes: CAT

3. Decaprenyl Synthase, EC 2.5.1.91
   7 Isopentenyl pyrophosphate + Farnesyl pyrophosphate => 7 Pyrophosphate + All Trans Decaprenyl Diphosphate  (cytosol)

4. Carboxylic Acid Dissociation, EC 4.2.1.1
   Water + Carbon dioxide => Hydrogen Ion + Hydrogen carbonate  (mitochondrion)
   Genes: CA5A or CA5B

5. Propanoate:Coa Ligase (AMP-Forming)
   Hydrogen Ion + Adenosine triphosphate + Propionic acid => Pyrophosphate + Propinol adenylate  (mitochondrion)
   Genes: ACSS3 or ACSS2 or ACSS1

6. Propinol Adenylate:Coa Ligase (AMP-Forming), EC 6.2.1.17
   Coenzyme A + Propinol adenylate => Hydrogen Ion + Propionyl-CoA + Adenosine monophosphate  (mitochondrion)
   Genes: ACSS3 or ACSS2 or ACSS1

7. "Pyruvate:[Dihydrolipoyllysine-Residue Acetyltransferase]-Lipoyllysine 2-Oxidoreductase (Decarboxylating, Acceptor-Acetylating)", EC 1.2.4.1
   Hydrogen Ion + Lipoamide + Pyruvic acid => Carbon dioxide + S-Acetyldihydrolipoamide  (mitochondrion)
   Genes: (PDHA1 and PDHB) or PDHA2

8. Acetyl Coenzyme A:Enzyme N6- (Dihydrolipoyl)Lysine S-Acetyltransferase, EC 2.3.1.12, 2.3.1.168
   Coenzyme A + S-Acetyldihydrolipoamide => Acetyl-CoA + Dihydrolipoamide  (mitochondrion)
   Genes: DLAT

9. Ec:1.1.1.42
   NAD + Isocitric acid <=> Hydrogen Ion + NADH + Oxalosuccinic acid  (mitochondrion)
   Genes: (IDH3G and IDH3B and IDH3A) or IDH1 or IDH2

10. Succinyl Coenzyme A:Glycine C-Succinyl-Transferase (Decarboxylating)
   Hydrogen Ion + 2-Amino-3-Oxoadipate <=> Carbon dioxide + 5-Aminolevulinic acid  (mitochondrion)
   Genes: ALAS1 or ALAS2

11. 3-Methoxy-4-Hydroxyphenylacetaldehyde:NAD+ Oxidoreductase Tyrosine Metabolism, EC 1.2.1.5
   Water + NAD + Homovanillin <=> 2 Hydrogen Ion + NADH + Homovanillic acid  (mitochondrion)
   Genes: ALDH3B1 or ALDH3A1 or ALDH3B2 or ALDH1A3

12. 3-Methoxy-4-Hydroxyphenylglycolaldehyde:NAD+ Oxidoreductase Tyrosine Metabolism, EC 1.2.1.5
   Water + NAD + 3-Methoxy-4-hydroxyphenylglycolaldehyde <=> 2 Hydrogen Ion + NADH + Vanillylmandelic acid  (mitochondrion)
   Genes: ALDH3B1 or ALDH3A1 or ALDH3B2 or ALDH1A3

13. Inorganic Triphosphatase, EC 3.6.1.25
   Water + Triphosphate => Hydrogen Ion + Phosphate + Pyrophosphate  (cytosol)

14. UTP:Sedoheptulose 7-Phosphate 1-Phosphotransferase
   Uridine triphosphate + D-Sedoheptulose 7-phosphate <=> Hydrogen Ion + Uridine 5'-diphosphate + "Sedoheptulose 1,7-bisphosphate"  (cytosol)
   Genes: PFKL

15. "Sedoheptulose 1, 7-Bisphosphate D-Glyceraldehyde-3-Phosphate-Lyase Carbon Fixation"
   "Sedoheptulose 1,7-bisphosphate" <=> Dihydroxyacetone phosphate + D-Erythrose 4-phosphate  (cytosol)
   Genes: ALDOC or ALDOB or ALDOA

16. "Steroyl Coenzyme A, Hydrogen-Donor:Oxygen Oxidoreductase Polyunsaturated Fatty Acid Biosynthesis"
   2 Hydrogen Ion + Oxygen + Palmityl-CoA + 2 Ferrocytochrome B5 => 2 Water + Palmitoleyl CoA + 2 Ferricytochrome B5  (cytosol)
   Genes: SCD or SCD5

17. NADH:Ferricytochrome-B5 Oxidoreductase
   NADH + 2 Ferricytochrome B5 => Hydrogen Ion + NAD + 2 Ferrocytochrome B5  (cytosol)
   Genes: CYB5R3 or CYB5R1 or CYB5R2

18. "Steroyl Coenzyme A, Hydrogen-Donor:Oxygen Oxidoreductase Polyunsaturated Fatty Acid Biosynthesis"
   2 Hydrogen Ion + Oxygen + Stearoyl-CoA + 2 Ferrocytochrome B5 => 2 Water + Oleoyl-CoA + 2 Ferricytochrome B5  (cytosol)
   Genes: SCD or SCD5

19. Carboxylic Acid Dissociation, EC 4.2.1.1
   Water + Carbon dioxide <=> Hydrogen Ion + Hydrogen carbonate  (cytosol)
   Genes: CA5A or CA5B

20. Oxalosuccinate:NADP+ Oxidoreductase (Decarboxylating) Ec:1.1.1.42
   Hydrogen Ion + Oxalosuccinic acid => Oxoglutaric acid + Carbon dioxide  (cytosol)
   Genes: IDH1

21. Isocitrate:NADP+ Oxidoreductase (Decarboxylating) Ec:1.1.1.42
   NADP + Isocitric acid <=> Hydrogen Ion + NADPH + Oxalosuccinic acid  (cytosol)
   Genes: IDH1 or IDH2

22. D-Glyceraldehyde:NAD+ Oxidoreductase Ec:1.2.1.3
   NAD + Water + Glyceraldehyde <=> 2 Hydrogen Ion + NADH + Glyceric acid  (cytosol)
   Genes: ALDH3A2 or ALDH2 or ALDH1B1 or ALDH9A1 or ALDH7A1

23. ATP:(R)-Glycerate 3-Phosphotransferase Ec:2.7.1.31
   Adenosine triphosphate + Glyceric acid => Hydrogen Ion + ADP + (2R)-2-Hydroxy-3-(phosphonatooxy)propanoate  (cytosol)
   Genes: GLYCTK

24. Propanoate:Coa Ligase (AMP-Forming) Ec:6.2.1.1 Ec:6.2.1.17
   Hydrogen Ion + Adenosine triphosphate + Propionic acid => Pyrophosphate + Propinol adenylate  (cytosol)
   Genes: ACSS3 or ACSS2 or ACSS1

25. Propinol Adenylate:Coa Ligase (AMP-Forming) Ec:6.2.1.17 Ec:6.2.1.1
   Coenzyme A + Propinol adenylate => Hydrogen Ion + Adenosine monophosphate + Propionyl-CoA  (cytosol)
   Genes: ACSS3 or ACSS2 or ACSS1

26. "Inorganic Diphosphatase, Endoplasmic Reticulum", EC 3.6.1.1
   Water + Pyrophosphate => Hydrogen Ion + 2 Phosphate  (endoplasmic reticulum)
   Genes: G6PC1 or G6PC3 or G6PC2

27. Hydroxysteroid (17-Beta) Dehydrogenase 7
   3 Hydrogen Ion + NADP + 3-Keto-4-methylzymosterol <=> NADPH + 4a-Methylzymosterol  (endoplasmic reticulum)
   Genes: HSD17B7

28. Succinyl Coenzyme A:Glycine C-Succinyl-Transferase (Decarboxylating)
   Succinyl-CoA + Glycine <=> Coenzyme A + 2-Amino-3-Oxoadipate  (mitochondrion)
   Genes: ALAS1 or ALAS2

29. Citrate Hydro-Lyase
   Citric acid <=> Water + cis-Aconitic acid  (mitochondrion)
   Genes: ACO2 or ACO1

30. ATP:Sedoheptulose 7-Phosphate 1-Phosphotransferase
   Adenosine triphosphate + D-Sedoheptulose 7-phosphate => Hydrogen Ion + ADP + "Sedoheptulose 1,7-bisphosphate"  (cytosol)
   Genes: PFKL

31. Isocitrate:NADP+ Oxidoreductase (Decarboxylating), EC 1.1.1.42
   NADP + Isocitric acid => Hydrogen Ion + NADPH + Oxalosuccinic acid  (mitochondrion)
   Genes: IDH1 or IDH2

32. Isocitrate:NADP+ Oxidoreductase (Decarboxylating), EC 1.1.1.42
   NADP + Isocitric acid <=> Hydrogen Ion + NADPH + Oxalosuccinic acid  (peroxisome)
   Genes: IDH1 or IDH2

33. Oxalosuccinate:NADP+ Oxidoreductase (Decarboxylating), EC 1.1.1.42
   Hydrogen Ion + Oxalosuccinic acid => Carbon dioxide + Oxoglutaric acid  (peroxisome)
   Genes: IDH1 or IDH2

34. Isocitrate Hydro-Lyase
   Isocitric acid => Water + cis-Aconitic acid  (mitochondrion)
   Genes: ACO2 or ACO1

35. "2-Amino-4-Hydroxy-6- (Erythro-1, 2, 3-Trihydroxypropyl) Dihydropteridine Triphosphate Phosphohydrolase (Alkaline Optimum)", EC 3.1.3.1
   3 Water + Dihydroneopterin triphosphate <=> 2 Hydrogen Ion + 3 Phosphate + "7,8-Dihydroneopterin"  (extracellular space)
   Genes: ALPL

36. Fe (II):Oxygen Oxidoreductase, EC 1.16.3.1
   4 Hydrogen Ion + 4 Fe2+ + Oxygen => 2 Water + 4 Fe3+  (extracellular space)
   Genes: CP or (FTL and FTH1 and CP) or (FTMT)

37. Uroporphyrinogen I Carboxy-Lyase
   4 Hydrogen Ion + Uroporphyrinogen I <=> Coproporphyrinogen I + 4 Carbon dioxide  (extracellular space)
   Genes: UROD

38. Carbonic Acid Hydro-Lyase, EC 4.2.1.1
   Hydrogen Ion + Hydrogen carbonate <=> Water + Carbon dioxide  (extracellular space)
   Genes: CA12 or CA2 or CA9 or CA14 or CA6 or CA1 or CA4 or CA7 or CA8 or CA13

39. "2',3'-Cyclic-Nucleotide 3'-Phosphodiesterase", EC 3.1.4.16
   Water + "Uridine 2',3'-cyclic phosphate " <=> Hydrogen Ion + 3'-UMP  (extracellular space)
   Genes: CNP

40. 3-Methoxy-4-Hydroxyphenylacetaldehyde:NADP+ Oxidoreductase Tyrosine Metabolism
   Water + NADP + Homovanillin => 2 Hydrogen Ion + NADPH + Homovanillic acid  (mitochondrion)
   Genes: ALDH3B1 or ALDH3A1 or ALDH3B2 or ALDH1A3

41. 3-Methoxy-4-Hydroxyphenylglycolaldehyde:NADP+ Oxidoreductase Tyrosine Metabolism, EC 1.2.1.5
   Water + NADP + 3-Methoxy-4-hydroxyphenylglycolaldehyde => 2 Hydrogen Ion + NADPH + Vanillylmandelic acid  (mitochondrion)
   Genes: ALDH3B1 or ALDH3A1 or ALDH3B2 or ALDH1A3

42. 3-Hydroxy-2-Methylpropanoyl Coenzyme A Hydrolase
   Water + 3-Hydroxyisobutyryl Coenzyme A => Hydrogen Ion + Coenzyme A + (S)-3-Hydroxyisobutyric acid  (mitochondrion)
   Genes: HIBCH

43. Spontaneous Reaction
   Water + Thiosulfate => 2 Hydrogen Ion + Sulfate + Hydrogen sulfide  (cytosol)

44. "Amylo-1, 6-Glucosidase, 4-Alpha-Glucanotransferase"
   D-Glucose + "Glycogen, Structure 3 (Glycogenin-7[1,4-Glc])" => Water + Glycogenin-G7G1  (cytosol)
   Genes: AGL

45. "Amylo-1, 6-Glucosidase, 4-Alpha-Glucanotransferase"
   Glycogenin-G7G1 => "Phosphorylase-Limit Dextrin (Glycogenin-1,6{4[1,4-Glc], 4[1,4-Glc]})"  (cytosol)
   Genes: AGL

46. Carboxypeptidase A
   Water + Kinetensin <=> L-Leucine + Kinetensin 1-8  (extracellular space)
   Genes: CPA1 or CPA2 or CPA6 or CPA5

47. Carboxypeptidase A
   Water + Neuromedin N <=> L-Leucine + Neuromedin N (1-4)  (extracellular space)
   Genes: CPA1 or CPA2 or CPA6 or CPA5

48. Fldact
   Formaldehyde + Tetrahydrofolic acid => Water + "5,10-Methylene-THF"  (cytosol)

49. Glycerone Phosphate Phosphohydrolase (Alkaline Optimum), EC 3.1.3.-, 3.1.3.1, 3.1.3.2
   Water + Dihydroxyacetone phosphate <=> Phosphate + Dihydroxyacetone  (extracellular space)
   Genes: ALPL

50. "Transport of De-Fuc Form of Pa6, Lysosomal"
   De-Fuc Form Of Pa6 (Wo Peptide Linkage) [cytosol] <=> De-Fuc Form Of Pa6 (Wo Peptide Linkage) [lysosome]

Boundary reactions, csf, leaves the system: 1-Phosphatidyl-1D-Myo-Inositol; "(12S)-12-hydroxyheptadeca-5,8,10-trienoic acid (12S-HHT)"; Ganglioside GA1 (d18:1/12:0); Ganglioside Gm1; Gm1B; Gd1B; Gt1B.

Subsystem: Miscellaneous